Reactions with no subsystem in Saccharomyces cerevisiae S288C (part 87 of 128)
Subsystem of modelSCE_Humantransferin (edkerk/pcSecYeastSpecies), a genome-scale metabolic model of Saccharomyces cerevisiae S288C. It holds 21260 reactions and 874 genes.

- 4486 H2O + 2243 ATP + 2243 GTP + 64 Ala-tRNA(Ala) + 44 Arg-tRNA(Arg) + 52 Asn-tRNA(Asn) + 49 Asp-tRNA(Asp) + 16 Cys-tRNA(Cys) + 48 Gln-tRNA(Gln) + 39 Glu-tRNA(Glu) + 75 Gly-tRNA(Gly) + 17 His-tRNA(His) + 83 Ile-tRNA(Ile) + 127 Leu-tRNA(Leu) + 56 Lys-tRNA(Lys) + 28 Met-tRNA(Met) + 62 Phe-tRNA(Phe) + 57 Pro-tRNA(Pro) + 99 Ser-tRNA(Ser) + 82 Thr-tRNA(Thr) + 15 Trp-tRNA(Trp) + 31 Tyr-tRNA(Tyr) + 77 Val-tRNA(Val) -> 4486 H+ + 4486 phosphate + 2243 ADP + 2243 GDP + 64 tRNA(Ala) + 44 tRNA(Arg) + 52 tRNA(Asn) + 49 tRNA(Asp) + 16 tRNA(Cys) + 48 tRNA(Gln) + 39 tRNA(Glu) + 75 tRNA(Gly) + 17 tRNA(His) + 83 tRNA(Ile) + 127 tRNA(Leu) + 56 tRNA(Lys) + 28 tRNA(Met) + 62 tRNA(Phe) + 57 tRNA(Pro) + 99 tRNA(Ser) + 82 tRNA(Thr) + 15 tRNA(Trp) + 31 tRNA(Tyr) + 77 tRNA(Val) + YBR235W_peptide in the cytoplasm. r_YBR235W_peptide_translation, no gene assigned.
- 1958 H2O + 979 ATP + 979 GTP + 44 Ala-tRNA(Ala) + 16 Arg-tRNA(Arg) + 16 Asn-tRNA(Asn) + 12 Asp-tRNA(Asp) + 8 Cys-tRNA(Cys) + 19 Gln-tRNA(Gln) + 19 Glu-tRNA(Glu) + 42 Gly-tRNA(Gly) + 9 His-tRNA(His) + 41 Ile-tRNA(Ile) + 51 Leu-tRNA(Leu) + 14 Lys-tRNA(Lys) + 13 Met-tRNA(Met) + 25 Phe-tRNA(Phe) + 19 Pro-tRNA(Pro) + 42 Ser-tRNA(Ser) + 31 Thr-tRNA(Thr) + 11 Trp-tRNA(Trp) + 24 Tyr-tRNA(Tyr) + 33 Val-tRNA(Val) -> 1958 H+ + 1958 phosphate + 979 ADP + 979 GDP + 44 tRNA(Ala) + 16 tRNA(Arg) + 16 tRNA(Asn) + 12 tRNA(Asp) + 8 tRNA(Cys) + 19 tRNA(Gln) + 19 tRNA(Glu) + 42 tRNA(Gly) + 9 tRNA(His) + 41 tRNA(Ile) + 51 tRNA(Leu) + 14 tRNA(Lys) + 13 tRNA(Met) + 25 tRNA(Phe) + 19 tRNA(Pro) + 42 tRNA(Ser) + 31 tRNA(Thr) + 11 tRNA(Trp) + 24 tRNA(Tyr) + 33 tRNA(Val) + YBR241C_peptide in the cytoplasm. r_YBR241C_peptide_translation, no gene assigned.
- 1798 H2O + 899 ATP + 899 GTP + 29 Ala-tRNA(Ala) + 16 Arg-tRNA(Arg) + 18 Asn-tRNA(Asn) + 18 Asp-tRNA(Asp) + 10 Cys-tRNA(Cys) + 5 Gln-tRNA(Gln) + 13 Glu-tRNA(Glu) + 32 Gly-tRNA(Gly) + 10 His-tRNA(His) + 41 Ile-tRNA(Ile) + 65 Leu-tRNA(Leu) + 21 Lys-tRNA(Lys) + 16 Met-tRNA(Met) + 31 Phe-tRNA(Phe) + 25 Pro-tRNA(Pro) + 24 Ser-tRNA(Ser) + 17 Thr-tRNA(Thr) + 8 Trp-tRNA(Trp) + 19 Tyr-tRNA(Tyr) + 31 Val-tRNA(Val) -> 1798 H+ + 1798 phosphate + 899 ADP + 899 GDP + 29 tRNA(Ala) + 16 tRNA(Arg) + 18 tRNA(Asn) + 18 tRNA(Asp) + 10 tRNA(Cys) + 5 tRNA(Gln) + 13 tRNA(Glu) + 32 tRNA(Gly) + 10 tRNA(His) + 41 tRNA(Ile) + 65 tRNA(Leu) + 21 tRNA(Lys) + 16 tRNA(Met) + 31 tRNA(Phe) + 25 tRNA(Pro) + 24 tRNA(Ser) + 17 tRNA(Thr) + 8 tRNA(Trp) + 19 tRNA(Tyr) + 31 tRNA(Val) + YBR243C_peptide in the cytoplasm. r_YBR243C_peptide_translation, no gene assigned.
- 654 H2O + 327 ATP + 327 GTP + 3 Ala-tRNA(Ala) + Arg-tRNA(Arg) + 8 Asn-tRNA(Asn) + 9 Asp-tRNA(Asp) + 4 Cys-tRNA(Cys) + 11 Gln-tRNA(Gln) + 10 Glu-tRNA(Glu) + 13 Gly-tRNA(Gly) + 7 Ile-tRNA(Ile) + 15 Leu-tRNA(Leu) + 22 Lys-tRNA(Lys) + 3 Met-tRNA(Met) + 13 Phe-tRNA(Phe) + 5 Pro-tRNA(Pro) + 14 Ser-tRNA(Ser) + 6 Thr-tRNA(Thr) + Trp-tRNA(Trp) + 7 Tyr-tRNA(Tyr) + 11 Val-tRNA(Val) -> 654 H+ + 654 phosphate + 327 ADP + 327 GDP + 3 tRNA(Ala) + tRNA(Arg) + 8 tRNA(Asn) + 9 tRNA(Asp) + 4 tRNA(Cys) + 11 tRNA(Gln) + 10 tRNA(Glu) + 13 tRNA(Gly) + 7 tRNA(Ile) + 15 tRNA(Leu) + 22 tRNA(Lys) + 3 tRNA(Met) + 13 tRNA(Phe) + 5 tRNA(Pro) + 14 tRNA(Ser) + 6 tRNA(Thr) + tRNA(Trp) + 7 tRNA(Tyr) + 11 tRNA(Val) + YBR244W_peptide in the cytoplasm. r_YBR244W_peptide_translation, no gene assigned.
- 2214 H2O + 1107 ATP + 1107 GTP + 37 Ala-tRNA(Ala) + 20 Arg-tRNA(Arg) + 30 Asn-tRNA(Asn) + 34 Asp-tRNA(Asp) + 9 Cys-tRNA(Cys) + 16 Gln-tRNA(Gln) + 43 Glu-tRNA(Glu) + 50 Gly-tRNA(Gly) + 9 His-tRNA(His) + 33 Ile-tRNA(Ile) + 44 Leu-tRNA(Leu) + 43 Lys-tRNA(Lys) + 7 Met-tRNA(Met) + 24 Phe-tRNA(Phe) + 25 Pro-tRNA(Pro) + 34 Ser-tRNA(Ser) + 22 Thr-tRNA(Thr) + 4 Trp-tRNA(Trp) + 25 Tyr-tRNA(Tyr) + 44 Val-tRNA(Val) -> 2214 H+ + 2214 phosphate + 1107 ADP + 1107 GDP + 37 tRNA(Ala) + 20 tRNA(Arg) + 30 tRNA(Asn) + 34 tRNA(Asp) + 9 tRNA(Cys) + 16 tRNA(Gln) + 43 tRNA(Glu) + 50 tRNA(Gly) + 9 tRNA(His) + 33 tRNA(Ile) + 44 tRNA(Leu) + 43 tRNA(Lys) + 7 tRNA(Met) + 24 tRNA(Phe) + 25 tRNA(Pro) + 34 tRNA(Ser) + 22 tRNA(Thr) + 4 tRNA(Trp) + 25 tRNA(Tyr) + 44 tRNA(Val) + YBR248C_peptide in the cytoplasm. r_YBR248C_peptide_translation, no gene assigned.
- 1486 H2O + 743 ATP + 743 GTP + 37 Ala-tRNA(Ala) + 17 Arg-tRNA(Arg) + 24 Asn-tRNA(Asn) + 20 Asp-tRNA(Asp) + 5 Cys-tRNA(Cys) + 14 Gln-tRNA(Gln) + 22 Glu-tRNA(Glu) + 35 Gly-tRNA(Gly) + 8 His-tRNA(His) + 25 Ile-tRNA(Ile) + 31 Leu-tRNA(Leu) + 23 Lys-tRNA(Lys) + 9 Met-tRNA(Met) + 9 Phe-tRNA(Phe) + 15 Pro-tRNA(Pro) + 21 Ser-tRNA(Ser) + 22 Thr-tRNA(Thr) + 2 Trp-tRNA(Trp) + 7 Tyr-tRNA(Tyr) + 25 Val-tRNA(Val) -> 1486 H+ + 1486 phosphate + 743 ADP + 743 GDP + 37 tRNA(Ala) + 17 tRNA(Arg) + 24 tRNA(Asn) + 20 tRNA(Asp) + 5 tRNA(Cys) + 14 tRNA(Gln) + 22 tRNA(Glu) + 35 tRNA(Gly) + 8 tRNA(His) + 25 tRNA(Ile) + 31 tRNA(Leu) + 23 tRNA(Lys) + 9 tRNA(Met) + 9 tRNA(Phe) + 15 tRNA(Pro) + 21 tRNA(Ser) + 22 tRNA(Thr) + 2 tRNA(Trp) + 7 tRNA(Tyr) + 25 tRNA(Val) + YBR249C_peptide in the cytoplasm. r_YBR249C_peptide_translation, no gene assigned.
- 594 H2O + 297 ATP + 297 GTP + 16 Ala-tRNA(Ala) + 7 Arg-tRNA(Arg) + 3 Asn-tRNA(Asn) + 11 Asp-tRNA(Asp) + 7 Gln-tRNA(Gln) + 4 Glu-tRNA(Glu) + 17 Gly-tRNA(Gly) + His-tRNA(His) + 11 Ile-tRNA(Ile) + 7 Leu-tRNA(Leu) + 8 Lys-tRNA(Lys) + 4 Met-tRNA(Met) + 4 Phe-tRNA(Phe) + 4 Pro-tRNA(Pro) + 12 Ser-tRNA(Ser) + 12 Thr-tRNA(Thr) + 4 Tyr-tRNA(Tyr) + 16 Val-tRNA(Val) -> 594 H+ + 594 phosphate + 297 ADP + 297 GDP + 16 tRNA(Ala) + 7 tRNA(Arg) + 3 tRNA(Asn) + 11 tRNA(Asp) + 7 tRNA(Gln) + 4 tRNA(Glu) + 17 tRNA(Gly) + tRNA(His) + 11 tRNA(Ile) + 7 tRNA(Leu) + 8 tRNA(Lys) + 4 tRNA(Met) + 4 tRNA(Phe) + 4 tRNA(Pro) + 12 tRNA(Ser) + 12 tRNA(Thr) + 4 tRNA(Tyr) + 16 tRNA(Val) + YBR252W_peptide in the cytoplasm. r_YBR252W_peptide_translation, no gene assigned.
- 958 H2O + 479 ATP + 479 GTP + 6 Ala-tRNA(Ala) + 7 Arg-tRNA(Arg) + 17 Asn-tRNA(Asn) + 14 Asp-tRNA(Asp) + 4 Cys-tRNA(Cys) + 11 Gln-tRNA(Gln) + 15 Glu-tRNA(Glu) + 22 Gly-tRNA(Gly) + 4 His-tRNA(His) + 28 Ile-tRNA(Ile) + 14 Leu-tRNA(Leu) + 14 Lys-tRNA(Lys) + 6 Met-tRNA(Met) + 9 Phe-tRNA(Phe) + 5 Pro-tRNA(Pro) + 18 Ser-tRNA(Ser) + 16 Thr-tRNA(Thr) + Trp-tRNA(Trp) + 6 Tyr-tRNA(Tyr) + 22 Val-tRNA(Val) -> 958 H+ + 958 phosphate + 479 ADP + 479 GDP + 6 tRNA(Ala) + 7 tRNA(Arg) + 17 tRNA(Asn) + 14 tRNA(Asp) + 4 tRNA(Cys) + 11 tRNA(Gln) + 15 tRNA(Glu) + 22 tRNA(Gly) + 4 tRNA(His) + 28 tRNA(Ile) + 14 tRNA(Leu) + 14 tRNA(Lys) + 6 tRNA(Met) + 9 tRNA(Phe) + 5 tRNA(Pro) + 18 tRNA(Ser) + 16 tRNA(Thr) + tRNA(Trp) + 6 tRNA(Tyr) + 22 tRNA(Val) + YBR256C_peptide in the cytoplasm. r_YBR256C_peptide_translation, no gene assigned.
- 1966 H2O + 983 ATP + 983 GTP + 39 Ala-tRNA(Ala) + 20 Arg-tRNA(Arg) + 18 Asn-tRNA(Asn) + 21 Asp-tRNA(Asp) + 4 Cys-tRNA(Cys) + 19 Gln-tRNA(Gln) + 28 Glu-tRNA(Glu) + 43 Gly-tRNA(Gly) + 14 His-tRNA(His) + 29 Ile-tRNA(Ile) + 44 Leu-tRNA(Leu) + 35 Lys-tRNA(Lys) + 15 Met-tRNA(Met) + 18 Phe-tRNA(Phe) + 25 Pro-tRNA(Pro) + 43 Ser-tRNA(Ser) + 25 Thr-tRNA(Thr) + 3 Trp-tRNA(Trp) + 19 Tyr-tRNA(Tyr) + 29 Val-tRNA(Val) -> 1966 H+ + 1966 phosphate + 983 ADP + 983 GDP + 39 tRNA(Ala) + 20 tRNA(Arg) + 18 tRNA(Asn) + 21 tRNA(Asp) + 4 tRNA(Cys) + 19 tRNA(Gln) + 28 tRNA(Glu) + 43 tRNA(Gly) + 14 tRNA(His) + 29 tRNA(Ile) + 44 tRNA(Leu) + 35 tRNA(Lys) + 15 tRNA(Met) + 18 tRNA(Phe) + 25 tRNA(Pro) + 43 tRNA(Ser) + 25 tRNA(Thr) + 3 tRNA(Trp) + 19 tRNA(Tyr) + 29 tRNA(Val) + YBR263W_peptide in the cytoplasm. r_YBR263W_peptide_translation, no gene assigned.
- 1286 H2O + 643 ATP + 643 GTP + 25 Ala-tRNA(Ala) + 14 Arg-tRNA(Arg) + 12 Asn-tRNA(Asn) + 16 Asp-tRNA(Asp) + 10 Cys-tRNA(Cys) + 13 Gln-tRNA(Gln) + 22 Glu-tRNA(Glu) + 21 Gly-tRNA(Gly) + 6 His-tRNA(His) + 22 Ile-tRNA(Ile) + 36 Leu-tRNA(Leu) + 20 Lys-tRNA(Lys) + 7 Met-tRNA(Met) + 16 Phe-tRNA(Phe) + 12 Pro-tRNA(Pro) + 17 Ser-tRNA(Ser) + 18 Thr-tRNA(Thr) + 4 Trp-tRNA(Trp) + 12 Tyr-tRNA(Tyr) + 18 Val-tRNA(Val) -> 1286 H+ + 1286 phosphate + 643 ADP + 643 GDP + 25 tRNA(Ala) + 14 tRNA(Arg) + 12 tRNA(Asn) + 16 tRNA(Asp) + 10 tRNA(Cys) + 13 tRNA(Gln) + 22 tRNA(Glu) + 21 tRNA(Gly) + 6 tRNA(His) + 22 tRNA(Ile) + 36 tRNA(Leu) + 20 tRNA(Lys) + 7 tRNA(Met) + 16 tRNA(Phe) + 12 tRNA(Pro) + 17 tRNA(Ser) + 18 tRNA(Thr) + 4 tRNA(Trp) + 12 tRNA(Tyr) + 18 tRNA(Val) + YBR265W_peptide in the cytoplasm. r_YBR265W_peptide_translation, no gene assigned.
- 3518 H2O + 1759 ATP + 1759 GTP + 36 Ala-tRNA(Ala) + 25 Arg-tRNA(Arg) + 57 Asn-tRNA(Asn) + 47 Asp-tRNA(Asp) + 11 Cys-tRNA(Cys) + 41 Gln-tRNA(Gln) + 54 Glu-tRNA(Glu) + 57 Gly-tRNA(Gly) + 20 His-tRNA(His) + 73 Ile-tRNA(Ile) + 92 Leu-tRNA(Leu) + 51 Lys-tRNA(Lys) + 9 Met-tRNA(Met) + 35 Phe-tRNA(Phe) + 29 Pro-tRNA(Pro) + 93 Ser-tRNA(Ser) + 53 Thr-tRNA(Thr) + 16 Trp-tRNA(Trp) + 27 Tyr-tRNA(Tyr) + 53 Val-tRNA(Val) -> 3518 H+ + 3518 phosphate + 1759 ADP + 1759 GDP + 36 tRNA(Ala) + 25 tRNA(Arg) + 57 tRNA(Asn) + 47 tRNA(Asp) + 11 tRNA(Cys) + 41 tRNA(Gln) + 54 tRNA(Glu) + 57 tRNA(Gly) + 20 tRNA(His) + 73 tRNA(Ile) + 92 tRNA(Leu) + 51 tRNA(Lys) + 9 tRNA(Met) + 35 tRNA(Phe) + 29 tRNA(Pro) + 93 tRNA(Ser) + 53 tRNA(Thr) + 16 tRNA(Trp) + 27 tRNA(Tyr) + 53 tRNA(Val) + YBR281C_peptide in the cytoplasm. r_YBR281C_peptide_translation, no gene assigned.
- 1202 H2O + 601 ATP + 601 GTP + 27 Ala-tRNA(Ala) + 14 Arg-tRNA(Arg) + 8 Asn-tRNA(Asn) + 14 Asp-tRNA(Asp) + 4 Cys-tRNA(Cys) + 7 Gln-tRNA(Gln) + 9 Glu-tRNA(Glu) + 28 Gly-tRNA(Gly) + 2 His-tRNA(His) + 18 Ile-tRNA(Ile) + 30 Leu-tRNA(Leu) + 23 Lys-tRNA(Lys) + 8 Met-tRNA(Met) + 14 Phe-tRNA(Phe) + 11 Pro-tRNA(Pro) + 26 Ser-tRNA(Ser) + 25 Thr-tRNA(Thr) + Trp-tRNA(Trp) + 11 Tyr-tRNA(Tyr) + 20 Val-tRNA(Val) -> 1202 H+ + 1202 phosphate + 601 ADP + 601 GDP + 27 tRNA(Ala) + 14 tRNA(Arg) + 8 tRNA(Asn) + 14 tRNA(Asp) + 4 tRNA(Cys) + 7 tRNA(Gln) + 9 tRNA(Glu) + 28 tRNA(Gly) + 2 tRNA(His) + 18 tRNA(Ile) + 30 tRNA(Leu) + 23 tRNA(Lys) + 8 tRNA(Met) + 14 tRNA(Phe) + 11 tRNA(Pro) + 26 tRNA(Ser) + 25 tRNA(Thr) + tRNA(Trp) + 11 tRNA(Tyr) + 20 tRNA(Val) + YBR291C_peptide in the cytoplasm. r_YBR291C_peptide_translation, no gene assigned.
- 1902 H2O + 951 ATP + 951 GTP + 27 Ala-tRNA(Ala) + 16 Arg-tRNA(Arg) + 21 Asn-tRNA(Asn) + 9 Asp-tRNA(Asp) + 8 Cys-tRNA(Cys) + 13 Gln-tRNA(Gln) + 7 Glu-tRNA(Glu) + 39 Gly-tRNA(Gly) + 3 His-tRNA(His) + 49 Ile-tRNA(Ile) + 74 Leu-tRNA(Leu) + 20 Lys-tRNA(Lys) + 11 Met-tRNA(Met) + 33 Phe-tRNA(Phe) + 14 Pro-tRNA(Pro) + 58 Ser-tRNA(Ser) + 31 Thr-tRNA(Thr) + 6 Trp-tRNA(Trp) + 14 Tyr-tRNA(Tyr) + 22 Val-tRNA(Val) -> 1902 H+ + 1902 phosphate + 951 ADP + 951 GDP + 27 tRNA(Ala) + 16 tRNA(Arg) + 21 tRNA(Asn) + 9 tRNA(Asp) + 8 tRNA(Cys) + 13 tRNA(Gln) + 7 tRNA(Glu) + 39 tRNA(Gly) + 3 tRNA(His) + 49 tRNA(Ile) + 74 tRNA(Leu) + 20 tRNA(Lys) + 11 tRNA(Met) + 33 tRNA(Phe) + 14 tRNA(Pro) + 58 tRNA(Ser) + 31 tRNA(Thr) + 6 tRNA(Trp) + 14 tRNA(Tyr) + 22 tRNA(Val) + YBR293W_peptide in the cytoplasm. r_YBR293W_peptide_translation, no gene assigned.
- 3442 H2O + 1721 ATP + 1721 GTP + 58 Ala-tRNA(Ala) + 31 Arg-tRNA(Arg) + 41 Asn-tRNA(Asn) + 43 Asp-tRNA(Asp) + 14 Cys-tRNA(Cys) + 18 Gln-tRNA(Gln) + 43 Glu-tRNA(Glu) + 46 Gly-tRNA(Gly) + 15 His-tRNA(His) + 63 Ile-tRNA(Ile) + 75 Leu-tRNA(Leu) + 50 Lys-tRNA(Lys) + 12 Met-tRNA(Met) + 46 Phe-tRNA(Phe) + 39 Pro-tRNA(Pro) + 81 Ser-tRNA(Ser) + 57 Thr-tRNA(Thr) + 16 Trp-tRNA(Trp) + 38 Tyr-tRNA(Tyr) + 74 Val-tRNA(Val) -> 3442 H+ + 3442 phosphate + 1721 ADP + 1721 GDP + 58 tRNA(Ala) + 31 tRNA(Arg) + 41 tRNA(Asn) + 43 tRNA(Asp) + 14 tRNA(Cys) + 18 tRNA(Gln) + 43 tRNA(Glu) + 46 tRNA(Gly) + 15 tRNA(His) + 63 tRNA(Ile) + 75 tRNA(Leu) + 50 tRNA(Lys) + 12 tRNA(Met) + 46 tRNA(Phe) + 39 tRNA(Pro) + 81 tRNA(Ser) + 57 tRNA(Thr) + 16 tRNA(Trp) + 38 tRNA(Tyr) + 74 tRNA(Val) + YBR294W_peptide in the cytoplasm. r_YBR294W_peptide_translation, no gene assigned.
- 4870 H2O + 2435 ATP + 2435 GTP + 75 Ala-tRNA(Ala) + 55 Arg-tRNA(Arg) + 51 Asn-tRNA(Asn) + 54 Asp-tRNA(Asp) + 42 Cys-tRNA(Cys) + 31 Gln-tRNA(Gln) + 76 Glu-tRNA(Glu) + 88 Gly-tRNA(Gly) + 29 His-tRNA(His) + 95 Ile-tRNA(Ile) + 96 Leu-tRNA(Leu) + 77 Lys-tRNA(Lys) + 20 Met-tRNA(Met) + 39 Phe-tRNA(Phe) + 34 Pro-tRNA(Pro) + 136 Ser-tRNA(Ser) + 80 Thr-tRNA(Thr) + 6 Trp-tRNA(Trp) + 24 Tyr-tRNA(Tyr) + 109 Val-tRNA(Val) -> 4870 H+ + 4870 phosphate + 2435 ADP + 2435 GDP + 75 tRNA(Ala) + 55 tRNA(Arg) + 51 tRNA(Asn) + 54 tRNA(Asp) + 42 tRNA(Cys) + 31 tRNA(Gln) + 76 tRNA(Glu) + 88 tRNA(Gly) + 29 tRNA(His) + 95 tRNA(Ile) + 96 tRNA(Leu) + 77 tRNA(Lys) + 20 tRNA(Met) + 39 tRNA(Phe) + 34 tRNA(Pro) + 136 tRNA(Ser) + 80 tRNA(Thr) + 6 tRNA(Trp) + 24 tRNA(Tyr) + 109 tRNA(Val) + YBR295W_peptide in the cytoplasm. r_YBR295W_peptide_translation, no gene assigned.
- 2302 H2O + 1151 ATP + 1151 GTP + 55 Ala-tRNA(Ala) + 16 Arg-tRNA(Arg) + 26 Asn-tRNA(Asn) + 24 Asp-tRNA(Asp) + 5 Cys-tRNA(Cys) + 15 Gln-tRNA(Gln) + 20 Glu-tRNA(Glu) + 46 Gly-tRNA(Gly) + 7 His-tRNA(His) + 53 Ile-tRNA(Ile) + 53 Leu-tRNA(Leu) + 24 Lys-tRNA(Lys) + 16 Met-tRNA(Met) + 27 Phe-tRNA(Phe) + 18 Pro-tRNA(Pro) + 48 Ser-tRNA(Ser) + 38 Thr-tRNA(Thr) + 18 Trp-tRNA(Trp) + 19 Tyr-tRNA(Tyr) + 47 Val-tRNA(Val) -> 2302 H+ + 2302 phosphate + 1151 ADP + 1151 GDP + 55 tRNA(Ala) + 16 tRNA(Arg) + 26 tRNA(Asn) + 24 tRNA(Asp) + 5 tRNA(Cys) + 15 tRNA(Gln) + 20 tRNA(Glu) + 46 tRNA(Gly) + 7 tRNA(His) + 53 tRNA(Ile) + 53 tRNA(Leu) + 24 tRNA(Lys) + 16 tRNA(Met) + 27 tRNA(Phe) + 18 tRNA(Pro) + 48 tRNA(Ser) + 38 tRNA(Thr) + 18 tRNA(Trp) + 19 tRNA(Tyr) + 47 tRNA(Val) + YBR296C_peptide in the cytoplasm. r_YBR296C_peptide_translation, no gene assigned.
- 2462 H2O + 1231 ATP + 1231 GTP + 56 Ala-tRNA(Ala) + 21 Arg-tRNA(Arg) + 25 Asn-tRNA(Asn) + 26 Asp-tRNA(Asp) + 18 Cys-tRNA(Cys) + 18 Gln-tRNA(Gln) + 36 Glu-tRNA(Glu) + 49 Gly-tRNA(Gly) + 3 His-tRNA(His) + 40 Ile-tRNA(Ile) + 62 Leu-tRNA(Leu) + 36 Lys-tRNA(Lys) + 19 Met-tRNA(Met) + 34 Phe-tRNA(Phe) + 21 Pro-tRNA(Pro) + 44 Ser-tRNA(Ser) + 32 Thr-tRNA(Thr) + 16 Trp-tRNA(Trp) + 26 Tyr-tRNA(Tyr) + 33 Val-tRNA(Val) -> 2462 H+ + 2462 phosphate + 1231 ADP + 1231 GDP + 56 tRNA(Ala) + 21 tRNA(Arg) + 25 tRNA(Asn) + 26 tRNA(Asp) + 18 tRNA(Cys) + 18 tRNA(Gln) + 36 tRNA(Glu) + 49 tRNA(Gly) + 3 tRNA(His) + 40 tRNA(Ile) + 62 tRNA(Leu) + 36 tRNA(Lys) + 19 tRNA(Met) + 34 tRNA(Phe) + 21 tRNA(Pro) + 44 tRNA(Ser) + 32 tRNA(Thr) + 16 tRNA(Trp) + 26 tRNA(Tyr) + 33 tRNA(Val) + YBR298C_peptide in the cytoplasm. r_YBR298C_peptide_translation, no gene assigned.
- 2342 H2O + 1171 ATP + 1171 GTP + 25 Ala-tRNA(Ala) + 26 Arg-tRNA(Arg) + 29 Asn-tRNA(Asn) + 45 Asp-tRNA(Asp) + 5 Cys-tRNA(Cys) + 17 Gln-tRNA(Gln) + 43 Glu-tRNA(Glu) + 37 Gly-tRNA(Gly) + 14 His-tRNA(His) + 35 Ile-tRNA(Ile) + 38 Leu-tRNA(Leu) + 46 Lys-tRNA(Lys) + 9 Met-tRNA(Met) + 42 Phe-tRNA(Phe) + 28 Pro-tRNA(Pro) + 44 Ser-tRNA(Ser) + 33 Thr-tRNA(Thr) + 20 Trp-tRNA(Trp) + 26 Tyr-tRNA(Tyr) + 23 Val-tRNA(Val) -> 2342 H+ + 2342 phosphate + 1171 ADP + 1171 GDP + 25 tRNA(Ala) + 26 tRNA(Arg) + 29 tRNA(Asn) + 45 tRNA(Asp) + 5 tRNA(Cys) + 17 tRNA(Gln) + 43 tRNA(Glu) + 37 tRNA(Gly) + 14 tRNA(His) + 35 tRNA(Ile) + 38 tRNA(Leu) + 46 tRNA(Lys) + 9 tRNA(Met) + 42 tRNA(Phe) + 28 tRNA(Pro) + 44 tRNA(Ser) + 33 tRNA(Thr) + 20 tRNA(Trp) + 26 tRNA(Tyr) + 23 tRNA(Val) + YBR299W_peptide in the cytoplasm. r_YBR299W_peptide_translation, no gene assigned.
- 2090 H2O + 1045 ATP + 1045 GTP + 29 Ala-tRNA(Ala) + 26 Arg-tRNA(Arg) + 32 Asn-tRNA(Asn) + 22 Asp-tRNA(Asp) + 5 Cys-tRNA(Cys) + 24 Gln-tRNA(Gln) + 19 Glu-tRNA(Glu) + 24 Gly-tRNA(Gly) + 8 His-tRNA(His) + 33 Ile-tRNA(Ile) + 64 Leu-tRNA(Leu) + 42 Lys-tRNA(Lys) + 6 Met-tRNA(Met) + 26 Phe-tRNA(Phe) + 26 Pro-tRNA(Pro) + 49 Ser-tRNA(Ser) + 34 Thr-tRNA(Thr) + 7 Trp-tRNA(Trp) + 25 Tyr-tRNA(Tyr) + 21 Val-tRNA(Val) -> 2090 H+ + 2090 phosphate + 1045 ADP + 1045 GDP + 29 tRNA(Ala) + 26 tRNA(Arg) + 32 tRNA(Asn) + 22 tRNA(Asp) + 5 tRNA(Cys) + 24 tRNA(Gln) + 19 tRNA(Glu) + 24 tRNA(Gly) + 8 tRNA(His) + 33 tRNA(Ile) + 64 tRNA(Leu) + 42 tRNA(Lys) + 6 tRNA(Met) + 26 tRNA(Phe) + 26 tRNA(Pro) + 49 tRNA(Ser) + 34 tRNA(Thr) + 7 tRNA(Trp) + 25 tRNA(Tyr) + 21 tRNA(Val) + YCL004W_peptide in the cytoplasm. r_YCL004W_peptide_translation, no gene assigned.
- 298 H2O + 149 ATP + 149 GTP + 7 Ala-tRNA(Ala) + 4 Arg-tRNA(Arg) + 2 Asn-tRNA(Asn) + Asp-tRNA(Asp) + Cys-tRNA(Cys) + 2 Gln-tRNA(Gln) + 2 Glu-tRNA(Glu) + Gly-tRNA(Gly) + His-tRNA(His) + 4 Ile-tRNA(Ile) + 8 Leu-tRNA(Leu) + Lys-tRNA(Lys) + 7 Met-tRNA(Met) + 6 Phe-tRNA(Phe) + 4 Pro-tRNA(Pro) + 6 Ser-tRNA(Ser) + 4 Thr-tRNA(Thr) + 3 Trp-tRNA(Trp) + Tyr-tRNA(Tyr) + 9 Val-tRNA(Val) -> 298 H+ + 298 phosphate + 149 ADP + 149 GDP + 7 tRNA(Ala) + 4 tRNA(Arg) + 2 tRNA(Asn) + tRNA(Asp) + tRNA(Cys) + 2 tRNA(Gln) + 2 tRNA(Glu) + tRNA(Gly) + tRNA(His) + 4 tRNA(Ile) + 8 tRNA(Leu) + tRNA(Lys) + 7 tRNA(Met) + 6 tRNA(Phe) + 4 tRNA(Pro) + 6 tRNA(Ser) + 4 tRNA(Thr) + 3 tRNA(Trp) + tRNA(Tyr) + 9 tRNA(Val) + YCL005W_A_peptide in the cytoplasm. r_YCL005W_A_peptide_translation, no gene assigned.
- 1242 H2O + 621 ATP + 621 GTP + 25 Ala-tRNA(Ala) + 21 Arg-tRNA(Arg) + 13 Asn-tRNA(Asn) + 13 Asp-tRNA(Asp) + 6 Cys-tRNA(Cys) + 12 Gln-tRNA(Gln) + 23 Glu-tRNA(Glu) + 13 Gly-tRNA(Gly) + 10 His-tRNA(His) + 16 Ile-tRNA(Ile) + 34 Leu-tRNA(Leu) + 10 Lys-tRNA(Lys) + 8 Met-tRNA(Met) + 6 Phe-tRNA(Phe) + 17 Pro-tRNA(Pro) + 31 Ser-tRNA(Ser) + 20 Thr-tRNA(Thr) + Trp-tRNA(Trp) + 5 Tyr-tRNA(Tyr) + 26 Val-tRNA(Val) -> 1242 H+ + 1242 phosphate + 621 ADP + 621 GDP + 25 tRNA(Ala) + 21 tRNA(Arg) + 13 tRNA(Asn) + 13 tRNA(Asp) + 6 tRNA(Cys) + 12 tRNA(Gln) + 23 tRNA(Glu) + 13 tRNA(Gly) + 10 tRNA(His) + 16 tRNA(Ile) + 34 tRNA(Leu) + 10 tRNA(Lys) + 8 tRNA(Met) + 6 tRNA(Phe) + 17 tRNA(Pro) + 31 tRNA(Ser) + 20 tRNA(Thr) + tRNA(Trp) + 5 tRNA(Tyr) + 26 tRNA(Val) + YCL009C_peptide in the cytoplasm. r_YCL009C_peptide_translation, no gene assigned.
- 1994 H2O + 997 ATP + 997 GTP + 50 Ala-tRNA(Ala) + 29 Arg-tRNA(Arg) + 20 Asn-tRNA(Asn) + 26 Asp-tRNA(Asp) + 6 Cys-tRNA(Cys) + 11 Gln-tRNA(Gln) + 29 Glu-tRNA(Glu) + 35 Gly-tRNA(Gly) + 16 His-tRNA(His) + 29 Ile-tRNA(Ile) + 42 Leu-tRNA(Leu) + 29 Lys-tRNA(Lys) + 14 Met-tRNA(Met) + 15 Phe-tRNA(Phe) + 21 Pro-tRNA(Pro) + 40 Ser-tRNA(Ser) + 33 Thr-tRNA(Thr) + 3 Trp-tRNA(Trp) + 17 Tyr-tRNA(Tyr) + 33 Val-tRNA(Val) -> 1994 H+ + 1994 phosphate + 997 ADP + 997 GDP + 50 tRNA(Ala) + 29 tRNA(Arg) + 20 tRNA(Asn) + 26 tRNA(Asp) + 6 tRNA(Cys) + 11 tRNA(Gln) + 29 tRNA(Glu) + 35 tRNA(Gly) + 16 tRNA(His) + 29 tRNA(Ile) + 42 tRNA(Leu) + 29 tRNA(Lys) + 14 tRNA(Met) + 15 tRNA(Phe) + 21 tRNA(Pro) + 40 tRNA(Ser) + 33 tRNA(Thr) + 3 tRNA(Trp) + 17 tRNA(Tyr) + 33 tRNA(Val) + YCL017C_peptide in the cytoplasm. r_YCL017C_peptide_translation, no gene assigned.
- 1462 H2O + 731 ATP + 731 GTP + 37 Ala-tRNA(Ala) + 11 Arg-tRNA(Arg) + 14 Asn-tRNA(Asn) + 23 Asp-tRNA(Asp) + 2 Cys-tRNA(Cys) + 9 Gln-tRNA(Gln) + 23 Glu-tRNA(Glu) + 29 Gly-tRNA(Gly) + 6 His-tRNA(His) + 25 Ile-tRNA(Ile) + 40 Leu-tRNA(Leu) + 28 Lys-tRNA(Lys) + 8 Met-tRNA(Met) + 10 Phe-tRNA(Phe) + 23 Pro-tRNA(Pro) + 25 Ser-tRNA(Ser) + 16 Thr-tRNA(Thr) + 4 Trp-tRNA(Trp) + 4 Tyr-tRNA(Tyr) + 28 Val-tRNA(Val) -> 1462 H+ + 1462 phosphate + 731 ADP + 731 GDP + 37 tRNA(Ala) + 11 tRNA(Arg) + 14 tRNA(Asn) + 23 tRNA(Asp) + 2 tRNA(Cys) + 9 tRNA(Gln) + 23 tRNA(Glu) + 29 tRNA(Gly) + 6 tRNA(His) + 25 tRNA(Ile) + 40 tRNA(Leu) + 28 tRNA(Lys) + 8 tRNA(Met) + 10 tRNA(Phe) + 23 tRNA(Pro) + 25 tRNA(Ser) + 16 tRNA(Thr) + 4 tRNA(Trp) + 4 tRNA(Tyr) + 28 tRNA(Val) + YCL018W_peptide in the cytoplasm. r_YCL018W_peptide_translation, no gene assigned.
- 2538 H2O + 1269 ATP + 1269 GTP + 63 Ala-tRNA(Ala) + 24 Arg-tRNA(Arg) + 22 Asn-tRNA(Asn) + 25 Asp-tRNA(Asp) + 11 Cys-tRNA(Cys) + 23 Gln-tRNA(Gln) + 29 Glu-tRNA(Glu) + 56 Gly-tRNA(Gly) + 13 His-tRNA(His) + 52 Ile-tRNA(Ile) + 60 Leu-tRNA(Leu) + 27 Lys-tRNA(Lys) + 16 Met-tRNA(Met) + 40 Phe-tRNA(Phe) + 21 Pro-tRNA(Pro) + 47 Ser-tRNA(Ser) + 30 Thr-tRNA(Thr) + 12 Trp-tRNA(Trp) + 25 Tyr-tRNA(Tyr) + 38 Val-tRNA(Val) -> 2538 H+ + 2538 phosphate + 1269 ADP + 1269 GDP + 63 tRNA(Ala) + 24 tRNA(Arg) + 22 tRNA(Asn) + 25 tRNA(Asp) + 11 tRNA(Cys) + 23 tRNA(Gln) + 29 tRNA(Glu) + 56 tRNA(Gly) + 13 tRNA(His) + 52 tRNA(Ile) + 60 tRNA(Leu) + 27 tRNA(Lys) + 16 tRNA(Met) + 40 tRNA(Phe) + 21 tRNA(Pro) + 47 tRNA(Ser) + 30 tRNA(Thr) + 12 tRNA(Trp) + 25 tRNA(Tyr) + 38 tRNA(Val) + YCL025C_peptide in the cytoplasm. r_YCL025C_peptide_translation, no gene assigned.
- 3202 H2O + 1601 ATP + 1601 GTP + 65 Ala-tRNA(Ala) + 24 Arg-tRNA(Arg) + 34 Asn-tRNA(Asn) + 45 Asp-tRNA(Asp) + 11 Cys-tRNA(Cys) + 36 Gln-tRNA(Gln) + 67 Glu-tRNA(Glu) + 52 Gly-tRNA(Gly) + 13 His-tRNA(His) + 44 Ile-tRNA(Ile) + 82 Leu-tRNA(Leu) + 63 Lys-tRNA(Lys) + 15 Met-tRNA(Met) + 27 Phe-tRNA(Phe) + 35 Pro-tRNA(Pro) + 57 Ser-tRNA(Ser) + 33 Thr-tRNA(Thr) + 3 Trp-tRNA(Trp) + 22 Tyr-tRNA(Tyr) + 72 Val-tRNA(Val) -> 3202 H+ + 3202 phosphate + 1601 ADP + 1601 GDP + 65 tRNA(Ala) + 24 tRNA(Arg) + 34 tRNA(Asn) + 45 tRNA(Asp) + 11 tRNA(Cys) + 36 tRNA(Gln) + 67 tRNA(Glu) + 52 tRNA(Gly) + 13 tRNA(His) + 44 tRNA(Ile) + 82 tRNA(Leu) + 63 tRNA(Lys) + 15 tRNA(Met) + 27 tRNA(Phe) + 35 tRNA(Pro) + 57 tRNA(Ser) + 33 tRNA(Thr) + 3 tRNA(Trp) + 22 tRNA(Tyr) + 72 tRNA(Val) + YCL030C_peptide in the cytoplasm. r_YCL030C_peptide_translation, no gene assigned.
- 446 H2O + 223 ATP + 223 GTP + 8 Ala-tRNA(Ala) + 3 Arg-tRNA(Arg) + 8 Asn-tRNA(Asn) + 5 Asp-tRNA(Asp) + 2 Cys-tRNA(Cys) + 5 Gln-tRNA(Gln) + 12 Glu-tRNA(Glu) + 6 Gly-tRNA(Gly) + 3 His-tRNA(His) + 9 Ile-tRNA(Ile) + 14 Leu-tRNA(Leu) + 8 Lys-tRNA(Lys) + 3 Met-tRNA(Met) + 2 Phe-tRNA(Phe) + 4 Pro-tRNA(Pro) + 3 Ser-tRNA(Ser) + 5 Thr-tRNA(Thr) + 4 Tyr-tRNA(Tyr) + 7 Val-tRNA(Val) -> 446 H+ + 446 phosphate + 223 ADP + 223 GDP + 8 tRNA(Ala) + 3 tRNA(Arg) + 8 tRNA(Asn) + 5 tRNA(Asp) + 2 tRNA(Cys) + 5 tRNA(Gln) + 12 tRNA(Glu) + 6 tRNA(Gly) + 3 tRNA(His) + 9 tRNA(Ile) + 14 tRNA(Leu) + 8 tRNA(Lys) + 3 tRNA(Met) + 2 tRNA(Phe) + 4 tRNA(Pro) + 3 tRNA(Ser) + 5 tRNA(Thr) + 4 tRNA(Tyr) + 7 tRNA(Val) + YCL035C_peptide in the cytoplasm. r_YCL035C_peptide_translation, no gene assigned.
- 2118 H2O + 1059 ATP + 1059 GTP + 29 Ala-tRNA(Ala) + 15 Arg-tRNA(Arg) + 20 Asn-tRNA(Asn) + 22 Asp-tRNA(Asp) + 5 Cys-tRNA(Cys) + 16 Gln-tRNA(Gln) + 14 Glu-tRNA(Glu) + 35 Gly-tRNA(Gly) + 6 His-tRNA(His) + 45 Ile-tRNA(Ile) + 63 Leu-tRNA(Leu) + 25 Lys-tRNA(Lys) + 14 Met-tRNA(Met) + 40 Phe-tRNA(Phe) + 16 Pro-tRNA(Pro) + 62 Ser-tRNA(Ser) + 24 Thr-tRNA(Thr) + 13 Trp-tRNA(Trp) + 18 Tyr-tRNA(Tyr) + 47 Val-tRNA(Val) -> 2118 H+ + 2118 phosphate + 1059 ADP + 1059 GDP + 29 tRNA(Ala) + 15 tRNA(Arg) + 20 tRNA(Asn) + 22 tRNA(Asp) + 5 tRNA(Cys) + 16 tRNA(Gln) + 14 tRNA(Glu) + 35 tRNA(Gly) + 6 tRNA(His) + 45 tRNA(Ile) + 63 tRNA(Leu) + 25 tRNA(Lys) + 14 tRNA(Met) + 40 tRNA(Phe) + 16 tRNA(Pro) + 62 tRNA(Ser) + 24 tRNA(Thr) + 13 tRNA(Trp) + 18 tRNA(Tyr) + 47 tRNA(Val) + YCL038C_peptide in the cytoplasm. r_YCL038C_peptide_translation, no gene assigned.
- 2006 H2O + 1003 ATP + 1003 GTP + 31 Ala-tRNA(Ala) + 22 Arg-tRNA(Arg) + 15 Asn-tRNA(Asn) + 32 Asp-tRNA(Asp) + 7 Cys-tRNA(Cys) + 19 Gln-tRNA(Gln) + 33 Glu-tRNA(Glu) + 38 Gly-tRNA(Gly) + 15 His-tRNA(His) + 27 Ile-tRNA(Ile) + 59 Leu-tRNA(Leu) + 32 Lys-tRNA(Lys) + 15 Met-tRNA(Met) + 19 Phe-tRNA(Phe) + 22 Pro-tRNA(Pro) + 33 Ser-tRNA(Ser) + 36 Thr-tRNA(Thr) + 2 Trp-tRNA(Trp) + 13 Tyr-tRNA(Tyr) + 31 Val-tRNA(Val) -> 2006 H+ + 2006 phosphate + 1003 ADP + 1003 GDP + 31 tRNA(Ala) + 22 tRNA(Arg) + 15 tRNA(Asn) + 32 tRNA(Asp) + 7 tRNA(Cys) + 19 tRNA(Gln) + 33 tRNA(Glu) + 38 tRNA(Gly) + 15 tRNA(His) + 27 tRNA(Ile) + 59 tRNA(Leu) + 32 tRNA(Lys) + 15 tRNA(Met) + 19 tRNA(Phe) + 22 tRNA(Pro) + 33 tRNA(Ser) + 36 tRNA(Thr) + 2 tRNA(Trp) + 13 tRNA(Tyr) + 31 tRNA(Val) + YCL040W_peptide in the cytoplasm. r_YCL040W_peptide_translation, no gene assigned.
- 2094 H2O + 1047 ATP + 1047 GTP + 54 Ala-tRNA(Ala) + 7 Arg-tRNA(Arg) + 25 Asn-tRNA(Asn) + 45 Asp-tRNA(Asp) + 6 Cys-tRNA(Cys) + 19 Gln-tRNA(Gln) + 48 Glu-tRNA(Glu) + 24 Gly-tRNA(Gly) + 11 His-tRNA(His) + 25 Ile-tRNA(Ile) + 46 Leu-tRNA(Leu) + 35 Lys-tRNA(Lys) + 10 Met-tRNA(Met) + 30 Phe-tRNA(Phe) + 22 Pro-tRNA(Pro) + 35 Ser-tRNA(Ser) + 15 Thr-tRNA(Thr) + 4 Trp-tRNA(Trp) + 22 Tyr-tRNA(Tyr) + 40 Val-tRNA(Val) -> 2094 H+ + 2094 phosphate + 1047 ADP + 1047 GDP + 54 tRNA(Ala) + 7 tRNA(Arg) + 25 tRNA(Asn) + 45 tRNA(Asp) + 6 tRNA(Cys) + 19 tRNA(Gln) + 48 tRNA(Glu) + 24 tRNA(Gly) + 11 tRNA(His) + 25 tRNA(Ile) + 46 tRNA(Leu) + 35 tRNA(Lys) + 10 tRNA(Met) + 30 tRNA(Phe) + 22 tRNA(Pro) + 35 tRNA(Ser) + 15 tRNA(Thr) + 4 tRNA(Trp) + 22 tRNA(Tyr) + 40 tRNA(Val) + YCL043C_peptide in the cytoplasm. r_YCL043C_peptide_translation, no gene assigned.
- 1038 H2O + 519 ATP + 519 GTP + 12 Ala-tRNA(Ala) + 10 Arg-tRNA(Arg) + 11 Asn-tRNA(Asn) + 16 Asp-tRNA(Asp) + 6 Cys-tRNA(Cys) + 13 Gln-tRNA(Gln) + 14 Glu-tRNA(Glu) + 10 Gly-tRNA(Gly) + 8 His-tRNA(His) + 14 Ile-tRNA(Ile) + 34 Leu-tRNA(Leu) + 22 Lys-tRNA(Lys) + 7 Met-tRNA(Met) + 17 Phe-tRNA(Phe) + 12 Pro-tRNA(Pro) + 21 Ser-tRNA(Ser) + 7 Thr-tRNA(Thr) + Trp-tRNA(Trp) + 9 Tyr-tRNA(Tyr) + 15 Val-tRNA(Val) -> 1038 H+ + 1038 phosphate + 519 ADP + 519 GDP + 12 tRNA(Ala) + 10 tRNA(Arg) + 11 tRNA(Asn) + 16 tRNA(Asp) + 6 tRNA(Cys) + 13 tRNA(Gln) + 14 tRNA(Glu) + 10 tRNA(Gly) + 8 tRNA(His) + 14 tRNA(Ile) + 34 tRNA(Leu) + 22 tRNA(Lys) + 7 tRNA(Met) + 17 tRNA(Phe) + 12 tRNA(Pro) + 21 tRNA(Ser) + 7 tRNA(Thr) + tRNA(Trp) + 9 tRNA(Tyr) + 15 tRNA(Val) + YCL047C_peptide in the cytoplasm. r_YCL047C_peptide_translation, no gene assigned.
- 1290 H2O + 645 ATP + 645 GTP + 14 Ala-tRNA(Ala) + 5 Arg-tRNA(Arg) + 18 Asn-tRNA(Asn) + 19 Asp-tRNA(Asp) + 6 Cys-tRNA(Cys) + 11 Gln-tRNA(Gln) + 29 Glu-tRNA(Glu) + 14 Gly-tRNA(Gly) + 8 His-tRNA(His) + 17 Ile-tRNA(Ile) + 36 Leu-tRNA(Leu) + 26 Lys-tRNA(Lys) + 11 Met-tRNA(Met) + 17 Phe-tRNA(Phe) + 23 Pro-tRNA(Pro) + 21 Ser-tRNA(Ser) + 23 Thr-tRNA(Thr) + 2 Trp-tRNA(Trp) + 11 Tyr-tRNA(Tyr) + 11 Val-tRNA(Val) -> 1290 H+ + 1290 phosphate + 645 ADP + 645 GDP + 14 tRNA(Ala) + 5 tRNA(Arg) + 18 tRNA(Asn) + 19 tRNA(Asp) + 6 tRNA(Cys) + 11 tRNA(Gln) + 29 tRNA(Glu) + 14 tRNA(Gly) + 8 tRNA(His) + 17 tRNA(Ile) + 36 tRNA(Leu) + 26 tRNA(Lys) + 11 tRNA(Met) + 17 tRNA(Phe) + 23 tRNA(Pro) + 21 tRNA(Ser) + 23 tRNA(Thr) + 2 tRNA(Trp) + 11 tRNA(Tyr) + 11 tRNA(Val) + YCL050C_peptide in the cytoplasm. r_YCL050C_peptide_translation, no gene assigned.
- 1670 H2O + 835 ATP + 835 GTP + 10 Ala-tRNA(Ala) + 24 Arg-tRNA(Arg) + 21 Asn-tRNA(Asn) + 30 Asp-tRNA(Asp) + 5 Cys-tRNA(Cys) + 11 Gln-tRNA(Gln) + 32 Glu-tRNA(Glu) + 22 Gly-tRNA(Gly) + 10 His-tRNA(His) + 25 Ile-tRNA(Ile) + 45 Leu-tRNA(Leu) + 26 Lys-tRNA(Lys) + 9 Met-tRNA(Met) + 20 Phe-tRNA(Phe) + 20 Pro-tRNA(Pro) + 33 Ser-tRNA(Ser) + 28 Thr-tRNA(Thr) + 5 Trp-tRNA(Trp) + 16 Tyr-tRNA(Tyr) + 25 Val-tRNA(Val) -> 1670 H+ + 1670 phosphate + 835 ADP + 835 GDP + 10 tRNA(Ala) + 24 tRNA(Arg) + 21 tRNA(Asn) + 30 tRNA(Asp) + 5 tRNA(Cys) + 11 tRNA(Gln) + 32 tRNA(Glu) + 22 tRNA(Gly) + 10 tRNA(His) + 25 tRNA(Ile) + 45 tRNA(Leu) + 26 tRNA(Lys) + 9 tRNA(Met) + 20 tRNA(Phe) + 20 tRNA(Pro) + 33 tRNA(Ser) + 28 tRNA(Thr) + 5 tRNA(Trp) + 16 tRNA(Tyr) + 25 tRNA(Val) + YCL052C_peptide in the cytoplasm. r_YCL052C_peptide_translation, no gene assigned.
- 1446 H2O + 723 ATP + 723 GTP + 27 Ala-tRNA(Ala) + 12 Arg-tRNA(Arg) + 20 Asn-tRNA(Asn) + 17 Asp-tRNA(Asp) + 8 Cys-tRNA(Cys) + 15 Gln-tRNA(Gln) + 16 Glu-tRNA(Glu) + 28 Gly-tRNA(Gly) + 6 His-tRNA(His) + 35 Ile-tRNA(Ile) + 23 Leu-tRNA(Leu) + 29 Lys-tRNA(Lys) + 8 Met-tRNA(Met) + 15 Phe-tRNA(Phe) + 14 Pro-tRNA(Pro) + 27 Ser-tRNA(Ser) + 20 Thr-tRNA(Thr) + 2 Trp-tRNA(Trp) + 10 Tyr-tRNA(Tyr) + 29 Val-tRNA(Val) -> 1446 H+ + 1446 phosphate + 723 ADP + 723 GDP + 27 tRNA(Ala) + 12 tRNA(Arg) + 20 tRNA(Asn) + 17 tRNA(Asp) + 8 tRNA(Cys) + 15 tRNA(Gln) + 16 tRNA(Glu) + 28 tRNA(Gly) + 6 tRNA(His) + 35 tRNA(Ile) + 23 tRNA(Leu) + 29 tRNA(Lys) + 8 tRNA(Met) + 15 tRNA(Phe) + 14 tRNA(Pro) + 27 tRNA(Ser) + 20 tRNA(Thr) + 2 tRNA(Trp) + 10 tRNA(Tyr) + 29 tRNA(Val) + YCL064C_peptide in the cytoplasm. r_YCL064C_peptide_translation, no gene assigned.
- 1838 H2O + 919 ATP + 919 GTP + 30 Ala-tRNA(Ala) + 12 Arg-tRNA(Arg) + 20 Asn-tRNA(Asn) + 15 Asp-tRNA(Asp) + 7 Cys-tRNA(Cys) + 13 Gln-tRNA(Gln) + 10 Glu-tRNA(Glu) + 42 Gly-tRNA(Gly) + 6 His-tRNA(His) + 43 Ile-tRNA(Ile) + 58 Leu-tRNA(Leu) + 24 Lys-tRNA(Lys) + 15 Met-tRNA(Met) + 39 Phe-tRNA(Phe) + 14 Pro-tRNA(Pro) + 34 Ser-tRNA(Ser) + 28 Thr-tRNA(Thr) + 5 Trp-tRNA(Trp) + 12 Tyr-tRNA(Tyr) + 32 Val-tRNA(Val) -> 1838 H+ + 1838 phosphate + 919 ADP + 919 GDP + 30 tRNA(Ala) + 12 tRNA(Arg) + 20 tRNA(Asn) + 15 tRNA(Asp) + 7 tRNA(Cys) + 13 tRNA(Gln) + 10 tRNA(Glu) + 42 tRNA(Gly) + 6 tRNA(His) + 43 tRNA(Ile) + 58 tRNA(Leu) + 24 tRNA(Lys) + 15 tRNA(Met) + 39 tRNA(Phe) + 14 tRNA(Pro) + 34 tRNA(Ser) + 28 tRNA(Thr) + 5 tRNA(Trp) + 12 tRNA(Tyr) + 32 tRNA(Val) + YCL069W_peptide in the cytoplasm. r_YCL069W_peptide_translation, no gene assigned.
- 1846 H2O + 923 ATP + 923 GTP + 32 Ala-tRNA(Ala) + 18 Arg-tRNA(Arg) + 18 Asn-tRNA(Asn) + 28 Asp-tRNA(Asp) + 17 Gln-tRNA(Gln) + 30 Glu-tRNA(Glu) + 32 Gly-tRNA(Gly) + 13 His-tRNA(His) + 21 Ile-tRNA(Ile) + 53 Leu-tRNA(Leu) + 32 Lys-tRNA(Lys) + 9 Met-tRNA(Met) + 16 Phe-tRNA(Phe) + 22 Pro-tRNA(Pro) + 42 Ser-tRNA(Ser) + 18 Thr-tRNA(Thr) + 6 Trp-tRNA(Trp) + 22 Tyr-tRNA(Tyr) + 32 Val-tRNA(Val) -> 1846 H+ + 1846 phosphate + 923 ADP + 923 GDP + 32 tRNA(Ala) + 18 tRNA(Arg) + 18 tRNA(Asn) + 28 tRNA(Asp) + 17 tRNA(Gln) + 30 tRNA(Glu) + 32 tRNA(Gly) + 13 tRNA(His) + 21 tRNA(Ile) + 53 tRNA(Leu) + 32 tRNA(Lys) + 9 tRNA(Met) + 16 tRNA(Phe) + 22 tRNA(Pro) + 42 tRNA(Ser) + 18 tRNA(Thr) + 6 tRNA(Trp) + 22 tRNA(Tyr) + 32 tRNA(Val) + YCR005C_peptide in the cytoplasm. r_YCR005C_peptide_translation, no gene assigned.
- 1138 H2O + 569 ATP + 569 GTP + 30 Ala-tRNA(Ala) + 7 Arg-tRNA(Arg) + 17 Asn-tRNA(Asn) + 10 Asp-tRNA(Asp) + 3 Cys-tRNA(Cys) + 6 Gln-tRNA(Gln) + 11 Glu-tRNA(Glu) + 30 Gly-tRNA(Gly) + 4 His-tRNA(His) + 14 Ile-tRNA(Ile) + 33 Leu-tRNA(Leu) + 7 Lys-tRNA(Lys) + 6 Met-tRNA(Met) + 23 Phe-tRNA(Phe) + 12 Pro-tRNA(Pro) + 16 Ser-tRNA(Ser) + 17 Thr-tRNA(Thr) + 5 Trp-tRNA(Trp) + 14 Tyr-tRNA(Tyr) + 19 Val-tRNA(Val) -> 1138 H+ + 1138 phosphate + 569 ADP + 569 GDP + 30 tRNA(Ala) + 7 tRNA(Arg) + 17 tRNA(Asn) + 10 tRNA(Asp) + 3 tRNA(Cys) + 6 tRNA(Gln) + 11 tRNA(Glu) + 30 tRNA(Gly) + 4 tRNA(His) + 14 tRNA(Ile) + 33 tRNA(Leu) + 7 tRNA(Lys) + 6 tRNA(Met) + 23 tRNA(Phe) + 12 tRNA(Pro) + 16 tRNA(Ser) + 17 tRNA(Thr) + 5 tRNA(Trp) + 14 tRNA(Tyr) + 19 tRNA(Val) + YCR010C_peptide in the cytoplasm. r_YCR010C_peptide_translation, no gene assigned.
- 4202 H2O + 2101 ATP + 2101 GTP + 42 Ala-tRNA(Ala) + 39 Arg-tRNA(Arg) + 64 Asn-tRNA(Asn) + 65 Asp-tRNA(Asp) + 33 Cys-tRNA(Cys) + 29 Gln-tRNA(Gln) + 61 Glu-tRNA(Glu) + 73 Gly-tRNA(Gly) + 10 His-tRNA(His) + 82 Ile-tRNA(Ile) + 123 Leu-tRNA(Leu) + 59 Lys-tRNA(Lys) + 18 Met-tRNA(Met) + 63 Phe-tRNA(Phe) + 38 Pro-tRNA(Pro) + 88 Ser-tRNA(Ser) + 58 Thr-tRNA(Thr) + 5 Trp-tRNA(Trp) + 39 Tyr-tRNA(Tyr) + 61 Val-tRNA(Val) -> 4202 H+ + 4202 phosphate + 2101 ADP + 2101 GDP + 42 tRNA(Ala) + 39 tRNA(Arg) + 64 tRNA(Asn) + 65 tRNA(Asp) + 33 tRNA(Cys) + 29 tRNA(Gln) + 61 tRNA(Glu) + 73 tRNA(Gly) + 10 tRNA(His) + 82 tRNA(Ile) + 123 tRNA(Leu) + 59 tRNA(Lys) + 18 tRNA(Met) + 63 tRNA(Phe) + 38 tRNA(Pro) + 88 tRNA(Ser) + 58 tRNA(Thr) + 5 tRNA(Trp) + 39 tRNA(Tyr) + 61 tRNA(Val) + YCR011C_peptide in the cytoplasm. r_YCR011C_peptide_translation, no gene assigned.
- 1670 H2O + 835 ATP + 835 GTP + 43 Ala-tRNA(Ala) + 13 Arg-tRNA(Arg) + 14 Asn-tRNA(Asn) + 26 Asp-tRNA(Asp) + Cys-tRNA(Cys) + 8 Gln-tRNA(Gln) + 29 Glu-tRNA(Glu) + 37 Gly-tRNA(Gly) + 8 His-tRNA(His) + 23 Ile-tRNA(Ile) + 41 Leu-tRNA(Leu) + 42 Lys-tRNA(Lys) + 5 Met-tRNA(Met) + 19 Phe-tRNA(Phe) + 17 Pro-tRNA(Pro) + 26 Ser-tRNA(Ser) + 18 Thr-tRNA(Thr) + 2 Trp-tRNA(Trp) + 7 Tyr-tRNA(Tyr) + 38 Val-tRNA(Val) -> 1670 H+ + 1670 phosphate + 835 ADP + 835 GDP + 43 tRNA(Ala) + 13 tRNA(Arg) + 14 tRNA(Asn) + 26 tRNA(Asp) + tRNA(Cys) + 8 tRNA(Gln) + 29 tRNA(Glu) + 37 tRNA(Gly) + 8 tRNA(His) + 23 tRNA(Ile) + 41 tRNA(Leu) + 42 tRNA(Lys) + 5 tRNA(Met) + 19 tRNA(Phe) + 17 tRNA(Pro) + 26 tRNA(Ser) + 18 tRNA(Thr) + 2 tRNA(Trp) + 7 tRNA(Tyr) + 38 tRNA(Val) + YCR012W_peptide in the cytoplasm. r_YCR012W_peptide_translation, no gene assigned.
- 1974 H2O + 987 ATP + 987 GTP + 17 Ala-tRNA(Ala) + 23 Arg-tRNA(Arg) + 24 Asn-tRNA(Asn) + 18 Asp-tRNA(Asp) + 8 Cys-tRNA(Cys) + 23 Gln-tRNA(Gln) + 33 Glu-tRNA(Glu) + 24 Gly-tRNA(Gly) + 14 His-tRNA(His) + 31 Ile-tRNA(Ile) + 51 Leu-tRNA(Leu) + 34 Lys-tRNA(Lys) + 9 Met-tRNA(Met) + 30 Phe-tRNA(Phe) + 25 Pro-tRNA(Pro) + 44 Ser-tRNA(Ser) + 35 Thr-tRNA(Thr) + 8 Trp-tRNA(Trp) + 20 Tyr-tRNA(Tyr) + 22 Val-tRNA(Val) -> 1974 H+ + 1974 phosphate + 987 ADP + 987 GDP + 17 tRNA(Ala) + 23 tRNA(Arg) + 24 tRNA(Asn) + 18 tRNA(Asp) + 8 tRNA(Cys) + 23 tRNA(Gln) + 33 tRNA(Glu) + 24 tRNA(Gly) + 14 tRNA(His) + 31 tRNA(Ile) + 51 tRNA(Leu) + 34 tRNA(Lys) + 9 tRNA(Met) + 30 tRNA(Phe) + 25 tRNA(Pro) + 44 tRNA(Ser) + 35 tRNA(Thr) + 8 tRNA(Trp) + 20 tRNA(Tyr) + 22 tRNA(Val) + YCR024C_peptide in the cytoplasm. r_YCR024C_peptide_translation, no gene assigned.
- 166 H2O + 83 ATP + 83 GTP + 4 Ala-tRNA(Ala) + 4 Arg-tRNA(Arg) + Cys-tRNA(Cys) + 3 Gln-tRNA(Gln) + 4 Gly-tRNA(Gly) + 7 Ile-tRNA(Ile) + 5 Leu-tRNA(Leu) + Lys-tRNA(Lys) + 2 Met-tRNA(Met) + 2 Phe-tRNA(Phe) + Pro-tRNA(Pro) + 2 Thr-tRNA(Thr) + Trp-tRNA(Trp) + Tyr-tRNA(Tyr) + 3 Val-tRNA(Val) -> 166 H+ + 166 phosphate + 83 ADP + 83 GDP + 4 tRNA(Ala) + 4 tRNA(Arg) + tRNA(Cys) + 3 tRNA(Gln) + 4 tRNA(Gly) + 7 tRNA(Ile) + 5 tRNA(Leu) + tRNA(Lys) + 2 tRNA(Met) + 2 tRNA(Phe) + tRNA(Pro) + 2 tRNA(Thr) + tRNA(Trp) + tRNA(Tyr) + 3 tRNA(Val) + YCR024C_A_peptide in the cytoplasm. r_YCR024C_A_peptide_translation, no gene assigned.
- 2054 H2O + 1027 ATP + 1027 GTP + 35 Ala-tRNA(Ala) + 25 Arg-tRNA(Arg) + 25 Asn-tRNA(Asn) + 23 Asp-tRNA(Asp) + 9 Cys-tRNA(Cys) + 15 Gln-tRNA(Gln) + 23 Glu-tRNA(Glu) + 31 Gly-tRNA(Gly) + 10 His-tRNA(His) + 37 Ile-tRNA(Ile) + 47 Leu-tRNA(Leu) + 20 Lys-tRNA(Lys) + 21 Met-tRNA(Met) + 37 Phe-tRNA(Phe) + 17 Pro-tRNA(Pro) + 45 Ser-tRNA(Ser) + 21 Thr-tRNA(Thr) + 16 Trp-tRNA(Trp) + 16 Tyr-tRNA(Tyr) + 40 Val-tRNA(Val) -> 2054 H+ + 2054 phosphate + 1027 ADP + 1027 GDP + 35 tRNA(Ala) + 25 tRNA(Arg) + 25 tRNA(Asn) + 23 tRNA(Asp) + 9 tRNA(Cys) + 15 tRNA(Gln) + 23 tRNA(Glu) + 31 tRNA(Gly) + 10 tRNA(His) + 37 tRNA(Ile) + 47 tRNA(Leu) + 20 tRNA(Lys) + 21 tRNA(Met) + 37 tRNA(Phe) + 17 tRNA(Pro) + 45 tRNA(Ser) + 21 tRNA(Thr) + 16 tRNA(Trp) + 16 tRNA(Tyr) + 40 tRNA(Val) + YCR028C_peptide in the cytoplasm. r_YCR028C_peptide_translation, no gene assigned.
- 1394 H2O + 697 ATP + 697 GTP + 19 Ala-tRNA(Ala) + 14 Arg-tRNA(Arg) + 12 Asn-tRNA(Asn) + 7 Asp-tRNA(Asp) + 5 Cys-tRNA(Cys) + 12 Gln-tRNA(Gln) + 9 Glu-tRNA(Glu) + 18 Gly-tRNA(Gly) + 13 His-tRNA(His) + 24 Ile-tRNA(Ile) + 43 Leu-tRNA(Leu) + 17 Lys-tRNA(Lys) + 6 Met-tRNA(Met) + 26 Phe-tRNA(Phe) + 19 Pro-tRNA(Pro) + 18 Ser-tRNA(Ser) + 24 Thr-tRNA(Thr) + 7 Trp-tRNA(Trp) + 22 Tyr-tRNA(Tyr) + 33 Val-tRNA(Val) -> 1394 H+ + 1394 phosphate + 697 ADP + 697 GDP + 19 tRNA(Ala) + 14 tRNA(Arg) + 12 tRNA(Asn) + 7 tRNA(Asp) + 5 tRNA(Cys) + 12 tRNA(Gln) + 9 tRNA(Glu) + 18 tRNA(Gly) + 13 tRNA(His) + 24 tRNA(Ile) + 43 tRNA(Leu) + 17 tRNA(Lys) + 6 tRNA(Met) + 26 tRNA(Phe) + 19 tRNA(Pro) + 18 tRNA(Ser) + 24 tRNA(Thr) + 7 tRNA(Trp) + 22 tRNA(Tyr) + 33 tRNA(Val) + YCR034W_peptide in the cytoplasm. r_YCR034W_peptide_translation, no gene assigned.
- 1338 H2O + 669 ATP + 669 GTP + 18 Ala-tRNA(Ala) + 12 Arg-tRNA(Arg) + 17 Asn-tRNA(Asn) + 18 Asp-tRNA(Asp) + 4 Cys-tRNA(Cys) + 13 Gln-tRNA(Gln) + 28 Glu-tRNA(Glu) + 29 Gly-tRNA(Gly) + 6 His-tRNA(His) + 26 Ile-tRNA(Ile) + 30 Leu-tRNA(Leu) + 23 Lys-tRNA(Lys) + 7 Met-tRNA(Met) + 14 Phe-tRNA(Phe) + 13 Pro-tRNA(Pro) + 18 Ser-tRNA(Ser) + 22 Thr-tRNA(Thr) + 2 Trp-tRNA(Trp) + 10 Tyr-tRNA(Tyr) + 24 Val-tRNA(Val) -> 1338 H+ + 1338 phosphate + 669 ADP + 669 GDP + 18 tRNA(Ala) + 12 tRNA(Arg) + 17 tRNA(Asn) + 18 tRNA(Asp) + 4 tRNA(Cys) + 13 tRNA(Gln) + 28 tRNA(Glu) + 29 tRNA(Gly) + 6 tRNA(His) + 26 tRNA(Ile) + 30 tRNA(Leu) + 23 tRNA(Lys) + 7 tRNA(Met) + 14 tRNA(Phe) + 13 tRNA(Pro) + 18 tRNA(Ser) + 22 tRNA(Thr) + 2 tRNA(Trp) + 10 tRNA(Tyr) + 24 tRNA(Val) + YCR036W_peptide in the cytoplasm. r_YCR036W_peptide_translation, no gene assigned.
- 3698 H2O + 1849 ATP + 1849 GTP + 58 Ala-tRNA(Ala) + 25 Arg-tRNA(Arg) + 41 Asn-tRNA(Asn) + 46 Asp-tRNA(Asp) + 11 Cys-tRNA(Cys) + 27 Gln-tRNA(Gln) + 53 Glu-tRNA(Glu) + 56 Gly-tRNA(Gly) + 13 His-tRNA(His) + 77 Ile-tRNA(Ile) + 106 Leu-tRNA(Leu) + 65 Lys-tRNA(Lys) + 26 Met-tRNA(Met) + 54 Phe-tRNA(Phe) + 36 Pro-tRNA(Pro) + 85 Ser-tRNA(Ser) + 58 Thr-tRNA(Thr) + 12 Trp-tRNA(Trp) + 22 Tyr-tRNA(Tyr) + 53 Val-tRNA(Val) -> 3698 H+ + 3698 phosphate + 1849 ADP + 1849 GDP + 58 tRNA(Ala) + 25 tRNA(Arg) + 41 tRNA(Asn) + 46 tRNA(Asp) + 11 tRNA(Cys) + 27 tRNA(Gln) + 53 tRNA(Glu) + 56 tRNA(Gly) + 13 tRNA(His) + 77 tRNA(Ile) + 106 tRNA(Leu) + 65 tRNA(Lys) + 26 tRNA(Met) + 54 tRNA(Phe) + 36 tRNA(Pro) + 85 tRNA(Ser) + 58 tRNA(Thr) + 12 tRNA(Trp) + 22 tRNA(Tyr) + 53 tRNA(Val) + YCR037C_peptide in the cytoplasm. r_YCR037C_peptide_translation, no gene assigned.
- 2446 H2O + 1223 ATP + 1223 GTP + 33 Ala-tRNA(Ala) + 27 Arg-tRNA(Arg) + 22 Asn-tRNA(Asn) + 22 Asp-tRNA(Asp) + 12 Cys-tRNA(Cys) + 22 Gln-tRNA(Gln) + 34 Glu-tRNA(Glu) + 19 Gly-tRNA(Gly) + 15 His-tRNA(His) + 30 Ile-tRNA(Ile) + 57 Leu-tRNA(Leu) + 35 Lys-tRNA(Lys) + 22 Met-tRNA(Met) + 59 Phe-tRNA(Phe) + 23 Pro-tRNA(Pro) + 46 Ser-tRNA(Ser) + 44 Thr-tRNA(Thr) + 16 Trp-tRNA(Trp) + 27 Tyr-tRNA(Tyr) + 46 Val-tRNA(Val) -> 2446 H+ + 2446 phosphate + 1223 ADP + 1223 GDP + 33 tRNA(Ala) + 27 tRNA(Arg) + 22 tRNA(Asn) + 22 tRNA(Asp) + 12 tRNA(Cys) + 22 tRNA(Gln) + 34 tRNA(Glu) + 19 tRNA(Gly) + 15 tRNA(His) + 30 tRNA(Ile) + 57 tRNA(Leu) + 35 tRNA(Lys) + 22 tRNA(Met) + 59 tRNA(Phe) + 23 tRNA(Pro) + 46 tRNA(Ser) + 44 tRNA(Thr) + 16 tRNA(Trp) + 27 tRNA(Tyr) + 46 tRNA(Val) + YCR048W_peptide in the cytoplasm. r_YCR048W_peptide_translation, no gene assigned.